One subsystem of yh2_transposed_filled_constrained (YahyaFarooqi/AntiGEM), a genome-scale metabolic model of Bacillus subtilis subsp. subtilis str. 168: 26 reactions and 18 genes.
The model file names no subsystems; reactions are grouped by the subsystem or pathway that their identifiers have in BiGG, VMH, KEGG or MetaCyc, so a group may be only a fragment of its pathway.

- AMP + ATP ⇌ 2 ADP in the cytosol. Adenylate kinase (EC 2.7.4.3), encoded by adk [BSU01370].
- ATP + DAMP ⇌ ADP + DADP in the cytosol. Deoxyadenylate kinase (EC 2.7.4.11, 2.7.4.13, 2.7.4.3), encoded by adk [BSU01370].
- ATP + Cytidine → ADP + CMP + H+ in the cytosol. ATP:cytidine 5'-phosphotransferase (EC 2.7.1.48, 2.7.1.213), encoded by udk [BSU27330].
- ATP + CMP ⇌ ADP + CDP in the cytosol. Cytidylate kinase (CMP) (EC 2.7.4.25, 2.7.4.14), encoded by cmk [BSU22890].
- ATP + CDP ⇌ ADP + CTP in the cytosol. Nucleoside-diphosphate kinase (ATP:CDP) (EC 2.7.4.6), encoded by ndk [BSU22730].
- CDP + Reduced thioredoxin → DCDP + H2O + Oxidized thioredoxin in the cytosol. Ribonucleoside-diphosphate reductase (CDP) (EC 1.17.4.1), encoded by nrdE [BSU17380] and nrdF [BSU17390] and nrdI [BSU17370].
- ATP + DCDP ⇌ ADP + DCTP in the cytosol. Nucleoside-diphosphate kinase (ATP:dCDP) (EC 2.7.4.6), encoded by ndk [BSU22730].
- ATP + DGMP ⇌ ADP + DGDP in the cytosol. Deoxyguanylate kinase (dGMP:ATP) (EC 2.7.4.13, 2.7.4.12, 2.7.4.8), encoded by gmk [BSU15680].
- ATP + DGDP ⇌ ADP + DGTP in the cytosol. Nucleoside-diphosphate kinase (ATP:dGDP) (EC 2.7.4.6), encoded by ndk [BSU22730].
- ATP + GDP ⇌ ADP + GTP in the cytosol. Nucleoside-diphosphate kinase (ATP:GDP) (EC 2.7.4.6), encoded by ndk [BSU22730].
- ATP + UDP ⇌ ADP + UTP in the cytosol. Nucleoside-diphosphate kinase (ATP:UDP) (EC 2.7.4.6), encoded by ndk [BSU22730].
- ATP + H+ + Nicotinate D-ribonucleotide ⇌ Deamino-NAD+ + Diphosphate in the cytosol. Nicotinate-nucleotide adenylyltransferase (EC 2.7.7.18, 2.7.7.1), encoded by nadD [BSU25640].
- Reduced thioredoxin + UDP → DUDP + H2O + Oxidized thioredoxin in the cytosol. Ribonucleoside-diphosphate reductase (UDP) (EC 1.17.4.1), encoded by nrdE [BSU17380] and nrdF [BSU17390] and nrdI [BSU17370].
- DUMP + 5,10-Methylenetetrahydrofolate → 7,8-Dihydrofolate + DTMP in the cytosol. Thymidylate synthase (EC 2.1.1.45), encoded by thyA [BSU17680] or thyB [BSU21820].
- ATP + DTMP ⇌ ADP + DTDP in the cytosol. DTMP kinase (EC 2.7.4.13, 2.7.4.12, 2.7.4.9), encoded by tmk [BSU00280].
- ATP + DTDP ⇌ ADP + DTTP in the cytosol. Nucleoside-diphosphate kinase (ATP:dTDP) (EC 2.7.4.6), encoded by ndk [BSU22730].
- DTMP + H2O → Phosphate + Thymidine in the cytosol. 5'-nucleotidase (dTMP) (EC 3.1.3.35, 3.1.3.89, 3.1.3.5), encoded by yfkN [BSU07840].
- Phosphate + Thymidine ⇌ 2-Deoxy-D-ribose 1-phosphate + Thymine in the cytosol. Thymidine phosphorylase (EC 2.4.2.4, 2.4.2.2), encoded by pdp [BSU39400].
- Deoxyadenosine + Phosphate ⇌ 2-Deoxy-D-ribose 1-phosphate + Adenine in the cytosol. Purine-nucleoside phosphorylase (Deoxyadenosine) (EC 2.4.2.1), encoded by deoD [BSU19630] or pupG [BSU23490].
- Deoxyguanosine + Phosphate ⇌ 2-Deoxy-D-ribose 1-phosphate + Guanine in the cytosol. Purine-nucleoside phosphorylase (Deoxyguanosine) (EC 2.4.2.1, 2.4.2.4), encoded by deoD [BSU19630] or pupG [BSU23490].
- Guanine + 5-Phospho-alpha-D-ribose 1-diphosphate ⇌ GMP + Diphosphate in the cytosol. Guanine phosphoribosyltransferase (EC 2.4.2.8, 2.4.2.7, 2.4.2.22), encoded by hprT [BSU00680].
- ATP + GMP ⇌ ADP + GDP in the cytosol. Guanylate kinase (GMP:ATP) (EC 2.7.4.8), encoded by gmk [BSU15680].
- Adenosine + Phosphate ⇌ Adenine + Alpha-D-Ribose 1-phosphate in the cytosol. Purine-nucleoside phosphorylase (Adenosine) (EC 2.4.2.1), encoded by pupG [BSU23490] or deoD [BSU19630].
- ATP + Uridine → ADP + H+ + UMP in the cytosol. Uridine kinase  ATPUridine (EC 2.7.1.48, 2.7.1.213), encoded by udk [BSU27330].
- ATP + UMP → ADP + UDP in the cytosol. UMP kinase (EC 2.7.4.4, 2.7.4.22, 2.7.4.14), encoded by cmk [BSU22890] or pyrH [BSU16510].
- ADP + Reduced thioredoxin → DADP + H2O + Oxidized thioredoxin in the cytosol. Ribonucleoside-diphosphate reductase (ADP) (EC 1.17.4.1), encoded by nrdE [BSU17380] and nrdF [BSU17390] and nrdI [BSU17370].

Genes: adk, udk, cmk, gmk, tmk, hprT, ndk, nadD, nrdE, nrdF, nrdI, pdp, thyA, thyB, yfkN, pyrH, pupG, deoD

Subsystem: Nucleotide Salvage Pathway